One subsystem of bin_7_acI-B2 (joshamilton/Hamilton_acI_2017), a genome-scale metabolic model of an organism or community that the file does not name: 23 reactions and 25 genes.
The model file names no subsystems; reactions are grouped by the subsystem or pathway that their identifiers have in BiGG, VMH, KEGG or MetaCyc, so a group may be only a fragment of its pathway.

reaction | equation | compartment | EC | gene rule | PMID
Xanthosine:orthophosphate ribosyltransferase | Xanthosine <-> XAN + Ribose 1-phosphate | cytosol | 2.4.2.-, 2.4.2.1 | bin_7_acI-B2_CDS_2350 | -
XMP:pyrophosphate phosphoribosyltransferase | PRPP + XAN -> XMP | cytosol | 2.4.2.22, 2.4.2.8 | bin_7_acI-B2_CDS_2436 or (bin_7_acI-B2_CDS_2037 or bin_7_acI-B2_CDS_2021) | -
IMP:NAD+ oxidoreductase | IMP <-> XMP | cytosol | 1.1.1.205 | bin_7_acI-B2_CDS_3866 or bin_7_acI-B2_CDS_2157 or bin_7_acI-B2_CDS_4032 or bin_7_acI-B2_CDS_2953 or bin_7_acI-B2_CDS_3517 | -
Adenosine:orthophosphate ribosyltransferase | Adenosine <-> Adenine + Ribose 1-phosphate | cytosol | 2.4.2.1 | bin_7_acI-B2_CDS_2350 | -
Deoxyadenosine:orthophosphate ribosyltransferase | Deoxyadenosine <-> Adenine + deoxyribose-1-phosphate | cytosol | 2.4.2.1 | bin_7_acI-B2_CDS_2350 | -
Deoxyguanosine:orthophosphate ribosyltransferase | Deoxyguanosine <-> Guanine + deoxyribose-1-phosphate | cytosol | 2.4.2.1, 2.4.2.4 | bin_7_acI-B2_CDS_2350 | -
GMP:pyrophosphate phosphoribosyltransferase | PRPP + Guanine -> GMP | cytosol | 2.4.2.22, 2.4.2.7, 2.4.2.8 | bin_7_acI-B2_CDS_2436 or (bin_7_acI-B2_CDS_2037 or bin_7_acI-B2_CDS_2021) | -
guanosine:orthophosphate ribosyltransferase | Guanosine <-> Guanine + Ribose 1-phosphate | cytosol | 2.4.2.1, 2.4.2.15 | bin_7_acI-B2_CDS_2350 | -
inosine:orthophosphate ribosyltransferase | Inosine <-> HYXN + Ribose 1-phosphate | cytosol | 2.4.2.1, 2.4.2.15 | bin_7_acI-B2_CDS_2350 | -
IMP:pyrophosphate phosphoribosyltransferase | PRPP + HYXN -> IMP | cytosol | 2.4.2.8 | bin_7_acI-B2_CDS_2436 | -
IMP:L-aspartate ligase (GDP-forming) | L-Aspartate + IMP -> Adenylosuccinate | cytosol | 6.3.4.4 | bin_7_acI-B2_CDS_3156 or bin_7_acI-B2_CDS_2285 | -
N6-(1,2-Dicarboxyethyl)AMP AMP-lyase | Adenylosuccinate <-> AMP + Fumarate | cytosol | 4.3.2.2 | bin_7_acI-B2_CDS_3158 | -
1-(5'-Phosphoribosyl)-5-amino-4-(N-succinocarboxamide)-imidazole | SAICAR <-> Fumarate + AICAR | cytosol | 4.3.2.2 | bin_7_acI-B2_CDS_3158 | -
Deoxyinosine:orthophosphate ribosyltransferase | Deoxyinosine <-> HYXN + deoxyribose-1-phosphate | cytosol | 2.4.2.1, 2.4.2.4 | bin_7_acI-B2_CDS_2350 | -
ATP:GTP 3'-pyrophosphotransferase | GTP <-> Guanosine 5'-triphosphate,3'-diphosphate | cytosol | 2.7.6.5 | bin_7_acI-B2_CDS_3973 | -
1-(5-Phosphoribosyl)-5-amino-4-carboxyimidazole:L-aspartate ligase | L-Aspartate + 5'-Phosphoribosyl-4-carboxy-5-aminoimidazole -> SAICAR | cytosol | 6.3.2.6 | bin_7_acI-B2_CDS_3159 | -
5'-Phosphoribosylformylglycinamide:L-glutamine amido-ligase | N-Formyl-GAR -> 5'-Phosphoribosylformylglycinamidine | cytosol | 6.3.5.3 | bin_7_acI-B2_CDS_3160 and bin_7_acI-B2_CDS_3162 and bin_7_acI-B2_CDS_3161 | -
2-(Formamido)-N1-(5-phosphoribosyl)acetamidine cyclo-ligase | 5'-Phosphoribosylformylglycinamidine <-> AIR | cytosol | 6.3.3.1 | bin_7_acI-B2_CDS_3165 | -
5-Phosphoribosylamine:pyrophosphate phosphoribosyltransferase | PRPP -> 5-Phosphoribosylamine | cytosol | 2.4.2.14 | bin_7_acI-B2_CDS_3164 | -
5-Phospho-D-ribosylamine:glycine ligase (ADP-forming) | Glycine + 5-Phosphoribosylamine -> GAR | cytosol | 6.3.4.13 | bin_7_acI-B2_CDS_3157 | -
ATP:AMP phosphotransferase | ATP <-> | cytosol | 2.7.4.3 | bin_7_acI-B2_CDS_2651 | -
1-(5-Phospho-D-ribosyl)-5-amino-4-imidazolecarboxylate carboxy-lyase | 5'-Phosphoribosyl-4-carboxy-5-aminoimidazole -> AIR | cytosol | 4.1.1.21 | bin_7_acI-B2_CDS_2792 or bin_7_acI-B2_CDS_2793 | -
dGTP triphosphohydrolase | dGTP <-> Deoxyguanosine + Triphosphate | cytosol | 3.1.5.1 | bin_7_acI-B2_CDS_2480 or bin_7_acI-B2_CDS_2232 | -

Genes: bin_7_acI-B2_CDS_3165, bin_7_acI-B2_CDS_2350, bin_7_acI-B2_CDS_2436, bin_7_acI-B2_CDS_2037, bin_7_acI-B2_CDS_2021, bin_7_acI-B2_CDS_3973, bin_7_acI-B2_CDS_3158, bin_7_acI-B2_CDS_3159, bin_7_acI-B2_CDS_3160, bin_7_acI-B2_CDS_3162, bin_7_acI-B2_CDS_3161, bin_7_acI-B2_CDS_3164, bin_7_acI-B2_CDS_3866, bin_7_acI-B2_CDS_2157, bin_7_acI-B2_CDS_4032, bin_7_acI-B2_CDS_2953, bin_7_acI-B2_CDS_3517, bin_7_acI-B2_CDS_2651, bin_7_acI-B2_CDS_2792, bin_7_acI-B2_CDS_2793, bin_7_acI-B2_CDS_3156, bin_7_acI-B2_CDS_2285, bin_7_acI-B2_CDS_2480, bin_7_acI-B2_CDS_2232, bin_7_acI-B2_CDS_3157

Subsystem: Purine metabolism